The Consensus Genome-Scale Metabolic Model of Yeast (hongzhonglu/digital_cell_course): genome-scale metabolic model of Saccharomyces cerevisiae S288C
File BY4741_Stressed_1784042160_C50_BY84.xml in the GitHub repository hongzhonglu/digital_cell_course.

The model has 2950 reactions, 2329 metabolites and 789 genes. Metabolites by compartment: cytoplasm 758, extracellular 279, endoplasmic reticulum membrane 238, mitochondrion 226, mitochondrial membrane 137, lipid particle 124, cell envelope 103, endoplasmic reticulum 100, vacuolar membrane 78, nucleus 75, Golgi membrane 62, Golgi 57, peroxisome 54, vacuole 38.

Subsystems (reactions, genes):
- Glycerophospholipid metabolism: 325, 21
- Exchange reaction: 273, 0
- Transport [c, e]: 204, 91
- Glycerolipid metabolism: 191, 25
- SLIME reaction: 188, 0
- Inositol phosphate metabolism: 150, 16
- Transport [c, m]: 105, 23
- Sphingoglycolipid metabolism: 90, 4
- Transport [erm, lp]: 78, 0
- Purine metabolism: 77, 47
- Transport [c, erm]: 72, 3
- Pyrimidine metabolism: 55, 27
- Transport [ce, erm]: 53, 2
- Transport [c, n]: 49, 0
- Transport [er, g]: 40, 0
- Transport [erm, vm]: 40, 0
- Steroid biosynthesis: 38, 16
- Transport [c, v]: 38, 9
- Biosynthesis of unsaturated fatty acids: 36, 6
- Transport [c, lp]: 34, 0
- Transport [erm, gm]: 32, 2
- Transport [c, ce]: 30, 5
- Transport [erm, mm]: 30, 0
- tRNA metabolism: 27, 29
- Transport [c, er]: 27, 3
- Transport [c, p]: 26, 0
- Glycolysis / gluconeogenesis: 25, 40
- Arginine and proline metabolism: 24, 14
- Glycine, serine and threonine metabolism: 23, 20
- Fatty acid biosynthesis: 22, 11
- Valine, leucine and isoleucine metabolism: 21, 11
- Cysteine and methionine metabolism: 20, 22
- Phenylalanine, tyrosine and tryptophan biosynthesis: 20, 14
- Nicotinate and nicotinamide metabolism: 18, 19
- Fatty acid ester pathway: 18, 21
- Sphingolipid metabolism: 17, 10
- Glutathione metabolism: 17, 27
- Tryptophan metabolism: 16, 13
- Pentose phosphate pathway: 16, 21
- Transport [c, vm]: 14, 1
- Transport [c, mm]: 14, 0
- Alanine, aspartate and glutamate metabolism: 13, 15
- Alternate carbon metabolism: 13, 7
- Histidine metabolism: 12, 9
- Sulfur metabolism: 12, 11
- Porphyrin and chlorophyll metabolism: 12, 21
- Pyruvate metabolism: 12, 15
- Oxidative phosphorylation: 12, 55
- Transport [c, g]: 12, 1
- Dipeptidases: 12, 3
- Riboflavin metabolism: 11, 9
- Pantothenate and coa biosynthesis: 11, 11
- Complex alcohol metabolism: 11, 12
- Citrate cycle (TCA cycle): 11, 20
- Terpenoid backbone biosynthesis: 10, 10
- Starch and sucrose metabolism: 9, 22
- Lysine metabolism: 9, 13
- Folate biosynthesis: 9, 7
- Tyrosine metabolism: 9, 5
- N-glycan biosynthesis: 9, 18
- Growth: 9, 0
- Fructose and mannose metabolism: 8, 9
- Arginine biosynthesis: 8, 7
- Thiamine metabolism: 8, 5
- Transport [erm, n]: 8, 0
- Transport [vm, gm]: 8, 0
- Transport [vm, ce]: 8, 0
- Vitamin b6 metabolism: 7, 4
- Glyoxylate and dicarboxylate metabolism: 6, 2
- Nitrogen metabolism: 6, 2
- Transport [c, gm]: 6, 0
- Butanoate metabolism: 5, 5
- Pentose and glucuronate interconversions: 5, 1
- Galactose metabolism: 5, 2
- Transport [erm, er]: 5, 1
- Transport [p, m]: 5, 0
- One carbon pool by folate: 4, 3
- Fatty acid degradation: 4, 2
- Phenylalanine metabolism: 4, 6
- Beta-alanine metabolism: 4, 3
- Amino sugar and nucleotide sugar metabolism: 4, 6
- Ubiquinone and other terpenoid-quinone biosynthesis: 3, 0
- C5-branched dibasic acid metabolism: 3, 2
- Transport [m, mm]: 3, 0
- Superoxide metabolism: 2, 2
- Ascorbate and aldarate metabolism: 2, 1
- Taurine and hypotaurine metabolism: 2, 0
- Biotin metabolism: 1, 0
- Glycosylphosphatidylinositol (gpi)-anchor biosynthesis: 1, 1
- Propanoate metabolism: 1, 0
- Transport [m, v]: 1, 2
- DNA repair: 1, 1
- Insect hormone biosynthesis: 1, 1

Biomass reaction biomass pseudoreaction: 55.3 ATP + 55.3 H2O + lipid + protein + carbohydrate + RNA + DNA + cofactor + ion => 55.3 ADP + biomass + 55.3 H+ + 55.3 phosphate